Lysine degradation - Brachyspira hyodysenteriae WA1
KEGG pathway bhy00310
Organism: Brachyspira hyodysenteriae WA1 (Prokaryotes > Bacteria > Spirochaetota > Brachyspira)
The steps and any description are KEGG's general ones. This genome's genes are matched to them by orthology.
Class: Metabolism > Amino acid metabolism

## Reactions
- Acetoacetyl-CoA => Acetyl-CoA. 2 Acetyl-CoA <=> CoA + Acetoacetyl-CoA (R00238, EC 2.3.1.9). Catalysed by acetyl-CoA C-acetyltransferase: BHWA1_00110, BHWA1_01674.
- 4-Trimethylammoniobutanal => 4-Trimethylammoniobutanoate. 4-Trimethylammoniobutanal + NAD+ + H2O <=> 4-Trimethylammoniobutanoate + NADH + H+ (R03283, EC 1.2.1.3). Catalysed by aldehyde dehydrogenase (NAD+): ywdH (BHWA1_00568).

## Compounds on the reference map, across all species
Acetyl-CoA; 2-Oxoglutarate; Glycine; Succinate; L-Lysine; Thiamin diphosphate; Butanoyl-CoA; Acetoacetate; 2-Oxoadipate; Acetoacetyl-CoA; L-Pipecolate; 5-Aminopentanoate; N6-(L-1,3-Dicarboxypropyl)-L-lysine; (S)-2,3,4,5-Tetrahydropyridine-2-carboxylate; Carnitine; Glutarate; Glutaryl-CoA; D-Lysine; Crotonoyl-CoA; L-2-Aminoadipate; 5-Aminopentanamide; (R)-2-Hydroxyglutarate; (3S)-3,6-Diaminohexanoate; (S)-3-Hydroxybutanoyl-CoA; 4-Trimethylammoniobutanal; 4-Trimethylammoniobutanoate; (3S,5S)-3,5-Diaminohexanoate; Procollagen 5-hydroxy-L-lysine; (3S)-3-Hydroxy-N6,N6,N6-trimethyl-L-lysine; Cadaverine; Protein lysine; N6-Acetyl-L-lysine; 5-Acetamidopentanoate; (S)-2-Hydroxyglutarate; 6-Amino-2-oxohexanoate; 5-Oxopentanoate; 5-Phosphooxy-L-lysine; (S)-5-Amino-3-oxohexanoic acid; N6,N6,N6-Trimethyl-L-lysine; D-Lysopine; L-2-Aminoadipate 6-semialdehyde; Delta1-Piperideine-2-carboxylate; 5-(D-Galactosyloxy)-L-lysine-procollagen; (2R,5S)-2,5-Diaminohexanoate; L-3-Aminobutyryl-CoA; Protein N6-methyl-L-lysine; Protein N6,N6-dimethyl-L-lysine; Protein N6,N6,N6-trimethyl-L-lysine; 6-Acetamido-2-oxohexanoate; 2-Amino-5-oxohexanoate; [Dihydrolipoyllysine-residue succinyltransferase] S-glutaryldihydrolipoyllysine; 5-Aminopentanal; Enzyme N6-(lipoyl)lysine; Enzyme N6-(dihydrolipoyl)lysine; L-Hydroxylysine; 4-Carboxy-1-hydroxybutyryl-ThPP

## Related pathways
- Citrate cycle (TCA cycle); Lysine biosynthesis; Biotin metabolism
